Cardiolipin Biosynthesis CL(20:3(11Z,14Z,17Z)/20:5(5Z,8Z,11Z,14Z,17Z)/20:2(11Z,14Z)/22:6(4Z,7Z,10Z,13Z,16Z,19Z)) (SMP0251803)

Organism: Homo sapiens
Category: Metabolite Pathway / Metabolic

Description:
Cardiolipin (CL) is an important component of the inner mitochondrial membrane where it constitutes about 20% of the total lipid composition. It is essential for the optimal function of numerous enzymes that are involved in mitochondrial energy metabolism (Wikipedia). Cardiolipin biosynthesis occurs mainly in the mitochondria, but there also exists an alternative synthesis route for CDP-diacylglycerol that takes place in the endoplasmic reticulum. This second route may supplement this pathway. All membrane-localized enzymes are coloured dark green in the image. First, dihydroxyacetone phosphate (or glycerone phosphate) from glycolysis is used by the cytosolic enzyme glycerol-3-phosphate dehydrogenase [NAD(+)] to synthesize sn-glycerol 3-phosphate. Second, the mitochondrial outer membrane enzyme glycerol-3-phosphate acyltransferase esterifies an acyl-group to the sn-1 position of sn-glycerol 3-phosphate to form 1-acyl-sn-glycerol 3-phosphate (lysophosphatidic acid or LPA). Third, the enzyme 1-acyl-sn-glycerol-3-phosphate acyltransferase converts LPA into phosphatidic acid (PA or 1,2-diacyl-sn-glycerol 3-phosphate) by esterifying an acyl-group to the sn-2 position of the glycerol backbone. PA is then transferred to the inner mitochondrial membrane to continue cardiolipin synthesis. Fourth, magnesium-dependent phosphatidate cytidylyltransferase catalyzes the conversion of PA into CDP-diacylglycerol. Fifth, CDP-diacylglycerol--glycerol-3-phosphate 3-phosphatidyltransferase synthesizes phosphatidylglycerophosphate (PGP). Sixth, phosphatidylglycerophosphatase and protein-tyrosine phosphatase dephosphorylates PGP to form phosphatidylglycerol (PG). Last, cardiolipin synthase catalyzes the synthesis of cardiolipin by transferring a phosphatidyl group from a second CDP-diacylglycerol to PG. It requires a divalent metal cation cofactor.

Reactions among these elements:
1. Dihydroxyacetone phosphate + NADH => Glycerol 3-phosphate + NAD; enzyme: Glycerol-3-phosphate dehydrogenase [NAD(+)], cytoplasmic (GPD1)

Proteins:
Glycerol-3-phosphate dehydrogenase [NAD(+)], cytoplasmic (GPD1, P21695); 1-Acyl-sn-glycerol-3-phosphate acyltransferase epsilon (AGPAT5, Q9NUQ2); Phosphatidate cytidylyltransferase 2 (CDS2, O95674); CDP-diacylglycerol--glycerol-3-phosphate 3-phosphatidyltransferase, mitochondrial (PGS1, Q32NB8); Phosphatidylglycerophosphatase and protein-tyrosine phosphatase 1 (PTPMT1, Q8WUK0); Cardiolipin synthase (CRLS1, Q9UJA2); Glycerol-3-phosphate acyltransferase

Genes in the diagram:
GPAM

Metabolites:
Coenzyme A; Cytidine monophosphate; Cytidine triphosphate; Dihydroxyacetone phosphate; Eicosapentaenoyl-CoA; Eicosatrienoyl-CoA; Glycerol 3-phosphate; Hydrogen Ion; NAD; NADH; PG(16:0/16:0); Phosphate; Pyrophosphate; Water

References:
PMID 16678169, PMID 21173190, PMID 22409430, PMID 18238778, PMID 24549054, PMID 7772607, PMID 14702039, PMID 17974005